Citrobacter_portucalensis_Metacyc (JunGeng/Microbiota-D3): glycerol degradation to butanol
Organism: Citrobacter portucalensis
6 reactions and 9 genes.

reaction | equation | compartment | EC | gene rule | PMID
GAPOXNPHOSPHN-RXN: glyceraldehyde-3-phosphate dehydrogenase;NAD-dependent glyceraldehyde-3-phosphate dehydrogenase;NAD+-dependent glyceraldehyde-3-phosphate dehydrogenase;glyceraldehyde 3-phosphate dehydrogenase | D-glyceraldehyde 3-phosphate + NAD+ + phosphate <=> 3-phospho-D-glyceroyl-phosphate + NADH + H+ | system | 1.2.1.12 | gapA or WP_008784871.1 | -
PHOSGLYPHOS-RXN: phosphoglycerate kinase;3-phosphoglycerate kinase | ATP + 3-phospho-D-glycerate <=> ADP + 3-phospho-D-glyceroyl-phosphate | system | 2.7.2.3 | pgk | -
3PGAREARR-RXN: 2,3-bisphosphoglycerate-independent phosphoglycerate mutase;2,3-bisphosphoglycerate-dependent phosphoglycerate mutase;cofactor-independent phosphoglycerate mutase | 2-phospho-D-glycerate <=> 3-phospho-D-glycerate | system | 5.4.2.12 | gpmB or WP_057066896.1 | -
2PGADEHYDRAT-RXN: enolase;phosphoglycerate enolase;phosphopyruvate hydratase | 2-phospho-D-glycerate <=> phosphoenolpyruvate + H2O | system | 4.2.1.11 | eno | -
PEPDEPHOS-RXN: pyruvate kinase | ADP + phosphoenolpyruvate + H+ => ATP + pyruvate | system | 2.7.1.40 | pykF or pyk | -
TRIOSEPISOMERIZATION-RXN: triose phosphate isomerase;D-glyceraldehyde-3-phosphate aldose-ketose-isomerase;triosephosphate isomerase;triose-phosphate isomerase | D-glyceraldehyde 3-phosphate <=> glycerone phosphate | system | 5.3.1.1 | tpiA | -

Genes: gapA, WP_008784871.1, gpmB, WP_057066896.1, eno, tpiA, pgk, pykF, pyk